One subsystem of Path2Models BMID000000142289, a genome-scale metabolic model of Mycoplasma leachii (strain 99/014/6): 18 reactions and 18 genes.
The model assigns no subsystems; reactions are grouped by the KEGG pathway of their KEGG reaction, so a group may be only a fragment of its pathway. Arrows are two-way because the pipeline did not curate directions.

1. UTP:alpha-D-glucose-1-phosphate uridylyltransferase, EC 2.7.7.9
   H(+) + diphosphate(3-) + UDP-D-glucose(2-) <=> H(+) + UTP (3-) + alpha-D-glucose 1-phosphate(2-)  (intracellular)
   Genes: MLEA_000730

2. alpha-D-Glucose 1-phosphate 1,6-phosphomutase, EC 5.4.2.10, 5.4.2.2, 5.4.2.5, 5.4.2.6, 5.4.2.8
   alpha-D-glucose 6-phosphate(2-) <=> alpha-D-glucose 1-phosphate(2-)  (intracellular)
   Genes: MLEA_007460

3. N-Acetyl-D-glucosamine-6-phosphate amidohydrolase, EC 3.5.1.25
   H2O + N-acetyl-D-glucosamine 6-phosphate <=> acetate + 2-ammonio-2-deoxy-D-glucopyranose 6-phosphate(1-)  (intracellular)
   Genes: MLEA_002520

4. D-glucosamine-6-phosphate aminohydrolase (ketol isomerizing), EC 3.5.99.6
   H2O + 2-ammonio-2-deoxy-D-glucopyranose 6-phosphate(1-) <=> NH4(+) + beta-D-fructofuranose 6-phosphate(2-)  (intracellular)
   Genes: MLEA_003810 or MLEA_007390

5. alpha-D-Glucose 6-phosphate ketol-isomerase, EC 5.3.1.9
   beta-D-fructofuranose 6-phosphate(2-) <=> alpha-D-glucose 6-phosphate(2-)  (intracellular)
   Genes: MLEA_002790

6. Protein-N(pai)-phosphohistidine:sugar N(pai)-phosphotransferase, EC 2.7.1.69
   2 H(+) + alpha-D-glucose 6-phosphate(2-) + Protein histidine <=> D-glucopyranose + Protein N(pi)-phospho-L-histidine  (intracellular)
   Genes: MLEA_001040 or MLEA_004100 or MLEA_004870 or MLEA_007870

7. Protein-N(pai)-phosphohistidine:sugar N(pai)-phosphotransferase, EC 2.7.1.69
   2 H(+) + D-mannopyranose 6-phosphate(2-) + Protein histidine <=> D-mannopyranose + Protein N(pi)-phospho-L-histidine  (intracellular)
   Genes: MLEA_009060

8. Protein-N(pai)-phosphohistidine:sugar N(pai)-phosphotransferase, EC 2.7.1.69
   2 H(+) + N-acetyl-beta-muramate 6-phosphate + Protein histidine <=> N-acetylmuramate + Protein N(pi)-phospho-L-histidine  (intracellular)
   Genes: MLEA_001040 or MLEA_004620 or MLEA_004870

9. Protein-N(pai)-phosphohistidine:sugar N(pai)-phosphotransferase, EC 2.7.1.69
   2 H(+) + N-acetyl-D-glucosamine 6-phosphate + Protein histidine <=> N-acetyl-D-glucosamine + Protein N(pi)-phospho-L-histidine  (intracellular)
   Genes: MLEA_003820

10. ATP:D-mannose 6-phosphotransferase, EC 2.7.1.1, 2.7.1.7
   H(+) + D-mannopyranose 6-phosphate(2-) + ADP <=> D-mannopyranose + ATP  (intracellular)
   Genes: MLEA_009060

11. ATP:alpha-D-glucose 6-phosphotransferase, EC 2.7.1.1, 2.7.1.2
   H(+) + alpha-D-glucose 6-phosphate(2-) + ADP <=> ATP + alpha-D-glucose  (intracellular)
   Genes: MLEA_001020

12. Polyphosphate:D-glucose 6-phosphotransferase, EC 2.7.1.63
   an oligophosphate + alpha-D-glucose <=> an oligophosphate + alpha-D-glucose 6-phosphate(2-)  (intracellular)
   Genes: MLEA_001020

13. D-mannose-6-phosphate aldose-ketose-isomerase, EC 5.3.1.8
   beta-D-fructofuranose 6-phosphate(2-) <=> D-mannopyranose 6-phosphate(2-)  (intracellular)
   Genes: MLEA_002890

14. L-glutamine:D-fructose-6-phosphate isomerase (deaminating), EC 2.6.1.16
   L-glutamine zwitterion + beta-D-fructofuranose 6-phosphate(2-) <=> 2-ammonio-2-deoxy-D-glucopyranose 6-phosphate(1-) + L-glutamate  (intracellular)
   Genes: MLEA_003810 or MLEA_007390

15. acetyl-CoA:D-glucosamine-6-phosphate N-acetyltransferase, EC 2.3.1.4
   H(+) + CoA + N-acetyl-D-glucosamine 6-phosphate <=> acetyl-CoA(4-) + 2-ammonio-2-deoxy-D-glucopyranose 6-phosphate(1-)  (intracellular)
   Genes: MLEA_002520

16. N-Acetyl-D-glucosamine 6-phosphate 2-epimerase, EC 5.1.3.9
   N-acetyl-D-glucosamine 6-phosphate <=> N-acetyl-D-mannosamine-6-phosphate  (intracellular)
   Genes: MLEA_002330

17. N-acetylmuramate 6-phosphate hydro-lyase (N-acetyl-D-glucosamine 6-phosphate forming), EC 4.2.1.126
   (R)-lactate + N-acetyl-D-glucosamine 6-phosphate <=> N-acetyl-beta-muramate 6-phosphate + H2O  (intracellular)
   Genes: MLEA_004610

18. D-Mannitol:NAD+ 2-oxidoreductase, EC 4.1.3.3
   pyruvate + N-acetyl-alpha-D-mannosamine <=> N-acetylneuraminate  (intracellular)
   Genes: MLEA_002290

Genes: MLEA_001040, MLEA_004100, MLEA_004870, MLEA_007870, MLEA_002790, MLEA_007460, MLEA_001020, MLEA_000730, MLEA_009060, MLEA_002890, MLEA_003810, MLEA_007390, MLEA_002520, MLEA_002330, MLEA_004620, MLEA_004610, MLEA_002290, MLEA_003820

Subsystem: Amino sugar and nucleotide sugar metabolism